Glycine, serine and threonine metabolism in Bacteroides fragilis 2 (metagenomic species pangenome msp_0033)
Subsystem of Gut microbiome atlas model msp_0033, a genome-scale metabolic model of Bacteroides fragilis 2 (metagenomic species pangenome msp_0033). It holds 26 reactions.
The model file names no subsystems; reactions are grouped by the subsystem or pathway that their identifiers have in BiGG, VMH, KEGG or MetaCyc, so a group may be only a fragment of its pathway.

- CoA + L-2-Amino-acetoacetate -> Acetyl-CoA + Glycine in the cytosol. Succinyl-CoA:glycine C-succinyl-transferase(decarboxylating) (EC 2.3.1.29, 2.3.1.37), no gene assigned.
- 2-Oxoglutarate + Glycine <-> L-Glutamate + Glyoxalate in the cytosol. Glycine:2-oxoglutarate aminotransferase (EC 2.6.1.4), no gene assigned.
- 2-Oxoglutarate + phosphoserine <-> L-Glutamate + 3-Phosphonooxypyruvate in the cytosol. 3-Phosphoserine:2-oxoglutarate aminotransferase (EC 2.6.1.52), no gene assigned.
- L-Glutamate + L-Aspartate4-semialdehyde <-> 2-Oxoglutarate + L-2,4-Diaminobutyrate in the cytosol. L-2,4-diaminobutyrate:2-oxoglutarate 4-aminotransferase (EC 2.6.1.76), no gene assigned.
- H+ + L-2,4-Diaminobutyrate -> CO2 + 1,3-Propanediamine in the cytosol. L-2,4-diaminobutanoate carboxy-lyase (EC 4.1.1.86), no gene assigned.
- NADH + H+ + 3-Phosphonooxypyruvate -> NAD + 3-Phosphoglycerate in the cytosol. 3-Phospho-D-glycerate:NAD+ 2-oxidoreductase (EC 1.1.1.95), no gene assigned.
- Glyoxalate + L-Serine <-> Glycine + Hydroxypyruvate in the cytosol. L-Serine:glyoxylate aminotransferase (EC 2.6.1.45), no gene assigned.
- Glycine + Acetaldehyde -> L-Threonine in the cytosol. L-Threonine acetaldehyde-lyase (EC 4.1.2.5), no gene assigned.
- H2O + Glycine + 5-10-Methylenetetrahydrofolate <-> L-Serine + Tetrahydrofolate in the cytosol. 5,10-Methylenetetrahydrofolate:glycine hydroxymethyltransferase (EC 2.1.2.1), no gene assigned.
- L-Serine -> NH3 + Pyruvate in the cytosol. L-serine ammonia-lyase (EC 4.2.1.13, 4.3.1.15, 4.3.1.17, 4.3.1.19), no gene assigned.
- Pyruvate + L-Serine <-> L-Alanine + Hydroxypyruvate in the cytosol. L-Serine:pyruvate aminotransferase (EC 2.6.1.51), no gene assigned.
- L-Serine + Indoleglycerol phosphate -> H2O + L-Tryptophan + Glyceraldehyde3-phosphate in the cytosol. L-Serine hydro-lyase (adding indoleglycerol-phosphate) (EC 4.2.1.20), no gene assigned.
- L-Serine + CDP-diacylglycerol -> CMP + H+ + ps_BS in the cytosol. CDPdiacylglycerol:L-serine 3-O-phosphatidyltransferase (EC 2.7.8.8), no gene assigned.
- Tetrahydrofolate + S-Aminomethyldihydrolipoylprotein <-> NH3 + 5-10-Methylenetetrahydrofolate + Dihydrolipolprotein in the cytosol. S-aminomethyldihydrolipoylprotein:(6S)-tetrahydrofolate (EC 2.1.2.10), no gene assigned.
- NAD + Dihydrolipolprotein <-> NADH + H+ + Lipoylprotein in the cytosol. dihydrolipoylprotein:NAD+ oxidoreductase (EC 1.8.1.4), no gene assigned.
- Glycine + H+ + Lipoylprotein -> CO2 + S-Aminomethyldihydrolipoylprotein in the cytosol. glycine:lipoylprotein oxidoreductase (decarboxylating and (EC 1.4.4.2), no gene assigned.
- ATP + L-Aspartate + H+ <-> ADP + 4-Phospho-L-aspartate in the cytosol. ATP:L-aspartate 4-phosphotransferase (EC 2.7.2.4), no gene assigned.
- NADP + Phosphate + L-Aspartate4-semialdehyde <-> NADPH + 4-Phospho-L-aspartate in the cytosol. L-Aspartate-4-semialdehyde:NADP+ oxidoreductase (phosphorylating) (EC 1.2.1.11), no gene assigned.
- H2O + phosphoserine -> Phosphate + L-Serine + H+ in the cytosol. L-O-Phosphoserine phosphohydrolase (EC 3.1.3.3), no gene assigned.
- H2O + O2 + Sarcosine -> H2O2 + Glycine + Formaldehyde in the cytosol. Sarcosine:oxygen oxidoreductase (demethylating) (EC 1.5.3.1), no gene assigned.
- H2O + Cystathionine <-> NH3 + L-Cysteine + 2-Oxobutyrate in the cytosol. L-Cystathionine Lysteine-lyase (deaminating) (EC 4.4.1.1), no gene assigned.
- NADH + H+ + L-2-Amino-acetoacetate -> NAD + L-Threonine in the cytosol. L-Threonine:NAD+ oxidoreductase (EC 1.1.1.103), no gene assigned.
- H2O + O-Phospho-L-homoserine -> Phosphate + H+ + L-Threonine in the cytosol. O-Phospho-L-homoserine phospho-lyase (adding water) (EC 4.2.3.1, 4.2.99.2), no gene assigned.
- NADH + H+ + L-Aspartate4-semialdehyde -> NAD + L-Homoserine in the cytosol. L-Homoserine:NAD+ oxidoreductase (EC 1.1.1.3), no gene assigned.
- NADPH + H+ + L-Aspartate4-semialdehyde -> NADP + L-Homoserine in the cytosol. L-Homoserine:NADP+ oxidoreductase (EC 1.1.1.3), no gene assigned.
- L-Allothreonine -> Glycine + Acetaldehyde in the cytosol. L-Allothreonine acetaldehyde-lyase (EC 4.1.2.5), no gene assigned.